melibiose degradation in an organism or community that the file does not name
Subsystem of GCA_025148125.1 (dienerlab/2026_strain_course), a genome-scale metabolic model of an organism or community that the file does not name. It holds 31 reactions and 2 genes.

reaction | equation | compartment | EC | gene rule | PMID
Galactosylglycerol galactohydrolase | H2O + Galactosylglycerol → Glycerol + Galactose | cytosol | 3.2.1.22 | CP102267_1_3237 or CP102267_1_3243 | -
3-O-alpha-D-Galactosyl-1D-myo-inositol galactohydrolase | H2O + Galactinol → Galactose + L-Inositol | cytosol | 3.2.1.22 | CP102267_1_3237 or CP102267_1_3243 | -
Epimelibiose galactohydrolase | H2O + Epimelibiose → Galactose + D-Mannose | cytosol | 3.2.1.22 | CP102267_1_3237 or CP102267_1_3243 | -
Melibiitol galactohydrolase | H2O + Melibiitol → Sorbitol + Galactose | cytosol | 3.2.1.22 | CP102267_1_3237 or CP102267_1_3243 | -
D-Galactosyl-D-galactosyl-D-glucosyl-N-acylsphingosine | H2O + D-Galactosyl-D-galactosyl-D-glucosyl-N-acylsphingosine → Galactose + LacCer | cytosol | 3.2.1.22 | CP102267_1_3237 or CP102267_1_3243 | -
a-galactosidase (stachyose) | H2O + Stachyose → Galactose + Melitose | cytosol | 3.2.1.22 | CP102267_1_3237 or CP102267_1_3243 | -
Raffinose galactohydrolase | H2O + Melitose → Sucrose + Galactose | cytosol | 3.2.1.22 | CP102267_1_3237 or CP102267_1_3243 | -
Raffinose galactohydrolase | H2O + Melitose → Sucrose + beta D-Galactose | cytosol | 3.2.1.22 | CP102267_1_3237 or CP102267_1_3243 | -
Raffinose galactohydrolase | H2O + Melitose → Sucrose + alpha-D-Galactose | cytosol | 3.2.1.22 | CP102267_1_3237 or CP102267_1_3243 | -
alpha-galactosidase, putative / melibiase, putative / alpha-D-galactoside galactohydrolase, putative | H2O + Digalactosylceramide ⇌ Galactose + Cerebroside | cytosol | 3.2.1.22 | CP102267_1_3237 or CP102267_1_3243 | -
alpha-galactosidase, putative / melibiase, putative / alpha-D-galactoside galactohydrolase, putative | H2O + DGDG ⇌ Galactose + MGDG | cytosol | 3.2.1.22 | CP102267_1_3237 or CP102267_1_3243 | -
rxn03838 | H2O + Manninotriose → Galactose + Melibiose | cytosol | 3.2.1.22 | CP102267_1_3237 or CP102267_1_3243 | -
melibiose galactohydrolase | H2O + Melibiose → D-Glucose + Galactose | cytosol | 3.2.1.22 | CP102267_1_3237 or CP102267_1_3243 | -
alpha-D-galactosidase | H2O + Melibiose → beta-D-Glucose + alpha-D-Galactose | cytosol | 3.2.1.22 | CP102267_1_3237 or CP102267_1_3243 | -
melibiose galactohydrolase | H2O + Melibiose → ALPHA-D-GLUCOSE + alpha-D-Galactose | cytosol | 3.2.1.22 | CP102267_1_3237 or CP102267_1_3243 | -
Digalactosylceramide galactohydrolase | H2O + Digalactosylceramide → Galactose + Cerebroside | cytosol | 3.2.1.22 | CP102267_1_3237 or CP102267_1_3243 | -
Digalactosyl-diacylglycerol galactohydrolase | H2O + DGDG → Galactose + MGDG | cytosol | 3.2.1.22 | CP102267_1_3237 or CP102267_1_3243 | -
Galactosylglycerol galactohydrolase | H2O + Galactosylglycerol → Glycerol + beta D-Galactose | cytosol | 3.2.1.22 | CP102267_1_3237 or CP102267_1_3243 | -
Galactosylglycerol galactohydrolase | H2O + Galactosylglycerol → Glycerol + alpha-D-Galactose | cytosol | 3.2.1.22 | CP102267_1_3237 or CP102267_1_3243 | -
1-alpha-D-Galactosyl-myo-inositol galactohydrolase | H2O + Galactinol → L-Inositol + beta D-Galactose | cytosol | 3.2.1.22 | CP102267_1_3237 or CP102267_1_3243 | -
1-alpha-D-Galactosyl-myo-inositol galactohydrolase | H2O + Galactinol → L-Inositol + alpha-D-Galactose | cytosol | 3.2.1.22 | CP102267_1_3237 or CP102267_1_3243 | -
Epimelibiose galactohydrolase | H2O + Epimelibiose → alpha-D-Galactose + ALPHA-D-MANNOSE | cytosol | 3.2.1.22 | CP102267_1_3237 or CP102267_1_3243 | -
Melibiitol galactohydrolase | H2O + Melibiitol → Sorbitol + beta D-Galactose | cytosol | 3.2.1.22 | CP102267_1_3237 or CP102267_1_3243 | -
Melibiitol galactohydrolase | H2O + Melibiitol → Sorbitol + alpha-D-Galactose | cytosol | 3.2.1.22 | CP102267_1_3237 or CP102267_1_3243 | -
R03634 | H2O + Stachyose → Melitose + beta D-Galactose | cytosol | 3.2.1.22 | CP102267_1_3237 or CP102267_1_3243 | -
R03634 | H2O + Stachyose → Melitose + alpha-D-Galactose | cytosol | 3.2.1.22 | CP102267_1_3237 or CP102267_1_3243 | -
Digalactosylceramide galactohydrolase | H2O + Digalactosylceramide → beta D-Galactose + Cerebroside | cytosol | 3.2.1.22 | CP102267_1_3237 or CP102267_1_3243 | -
Digalactosylceramide galactohydrolase | H2O + Digalactosylceramide → Cerebroside + alpha-D-Galactose | cytosol | 3.2.1.22 | CP102267_1_3237 or CP102267_1_3243 | -
Digalactosyl-diacylglycerol galactohydrolase | H2O + 2,3-Di-O-acyl-1-O-(6-O-alpha-D-galactosyl-beta-D-galactosyl)-D- glycerol → beta D-Galactose + MGDG | cytosol | 3.2.1.22 | CP102267_1_3237 or CP102267_1_3243 | -
Digalactosyl-diacylglycerol galactohydrolase | H2O + 2,3-Di-O-acyl-1-O-(6-O-alpha-D-galactosyl-beta-D-galactosyl)-D- glycerol → MGDG + alpha-D-Galactose | cytosol | 3.2.1.22 | CP102267_1_3237 or CP102267_1_3243 | -
R05549 | H2O + Manninotriose → Melibiose + alpha-D-Galactose | cytosol | 3.2.1.22 | CP102267_1_3237 or CP102267_1_3243 | -